iCTH669 (maranasgroup/ctRBA): Reactions with no subsystem (part 1 of 2)
Organism: an organism or community that the file does not name
175 reactions and 124 genes.

1. C. therm biomass objective function for cellulose grown cultures, protein content
   0.467783 L Alanyl tRNA c + 0.145908 L Arginyl tRNA c + 0.195193 Asn tRNAAsn c + 0.26154 L Aspartyl tRNAAsp c + 0.0594773 L Cysteinyl tRNACys c + 0.311982 L Glutamyl tRNA Glu c + 0.105122 Gln tRNAGln c + 0.60835 Glycyl tRNAGly c + 0.0546745 L Histidyl tRNAHis c + 0.392866 L Isoleucyl tRNAIle c + 0.400734 L Leucyl tRNA c + 0.374779 L Lysine tRNA Lys c + 0.100388 L Methionyl tRNA c + 0.151182 L Phenylalanyl tRNAPhe c + 0.182683 L Prolyl tRNAPro c + 0.358621 L Seryl tRNASer c + 0.26109 L Threonyl tRNAThr c + 0.0250222 L Tryptophanyl tRNATrp c + 0.136086 L Tyrosyl tRNATyr c + 0.375451 L Valyl tRNAVal c -> biomass sub-pseudometabolite, protein component + 0.467783 tRNAAla_c + 0.145908 tRNAArg_c + 0.195193 tRNAAsn_c + 0.26154 tRNAAsp_c + 0.0594773 tRNACys_c + 0.311982 tRNA Glu c + 0.105122 tRNAGln_c + 0.60835 tRNAGly_c + 0.0546745 tRNAHis_c + 0.392866 tRNAIle_c + 0.400734 tRNALeu_c + 0.374779 tRNALys_c + 0.100388 tRNAMet_c + 0.151182 tRNAPhe_c + 0.182683 tRNAPro_c + 0.358621 tRNASer_c + 0.26109 tRNAThr_c + 0.0250222 tRNATrp_c + 0.136086 tRNATyr_c + 0.375451 tRNAVal_c  (cytosol)
   Genes: GenBank_glycoside_hydrolase_family_9_Clo1313_1396 or GenBank_Carbohydrate_binding_family_6_Clo1313_2856 or GenBank_cellulosome_anchoring_protein_cohesin_region_Clo1313_0627 or GenBank_glycoside_hydrolase_family_9_Clo1313_1809 or GenBank_glycoside_hydrolase_family_9_Clo1313_1788 or GenBank_glycoside_hydrolase_family_11_Clo1313_0521 or GenBank_Dockerin_type_1_Clo1313_2202 or GenBank_glycoside_hydrolase_family_8_Clo1313_1960 or GenBank_glycoside_hydrolase_family_9_Clo1313_2189 or GenBank_Dockerin_type_1_Clo1313_1587 or GenBank_cellulosome_anchoring_protein_cohesin_region_Clo1313_0628 or GenBank_glycoside_hydrolase_family_9_Clo1313_1603 or GenBank_glycoside_hydrolase_family_5_Clo1313_1425 or GenBank_Dockerin_type_1_Clo1313_0851 or GenBank_glycoside_hydrolase_family_48_Clo1313_2747 or GenBank_glycoside_hydrolase_family_9_Clo1313_1477 or GenBank_Dockerin_type_1_Clo1313_0399 or GenBank_cellulosome_anchoring_protein_cohesin_region_Clo1313_1487 or GenBank_cellulosome_anchoring_protein_cohesin_region_Clo1313_0629 or GenBank_glycoside_hydrolase_family_18_Clo1313_1959 or GenBank_glycoside_hydrolase_family_9_Clo1313_0400 or GenBank_glycoside_hydrolase_family_9_Clo1313_1694 or GenBank_glycoside_hydrolase_family_5_Clo1313_1701 or GenBank_glycoside_hydrolase_family_9_Clo1313_1808 or GenBank_glycoside_hydrolase_family_16_Clo1313_2022 or GenBank_glycoside_hydrolase_family_10_Clo1313_2530 or GenBank_glycoside_hydrolase_family_9_Clo1313_1955 or GenBank_glycosyl_hydrolase_53_domain_protein_Clo1313_0849 or GenBank_glycoside_hydrolase_family_10_Clo1313_2635 or GenBank_glycoside_hydrolase_family_5_Clo1313_1816 or GenBank_glycoside_hydrolase_family_5_Clo1313_0413 or GenBank_glycoside_hydrolase_family_9_Clo1313_1659 or GenBank_glycoside_hydrolase_family_9_Clo1313_1604 or GenBank_coagulation_factor_5/8_type_domain_protein_Clo1313_1398 or GenBank_glycoside_hydrolase_family_9_Clo1313_0350 or GenBank_Dockerin_type_1_Clo1313_0135 or GenBank_glycoside_hydrolase_family_10_Clo1313_0177 or GenBank_glycoside_hydrolase_family_9_Clo1313_0349 or GenBank_Glucan_endo__1,3__beta__D__glucosidase_Clo1313_0397 or GenBank_Dockerin_type_1_Clo1313_0420 or GenBank_glycoside_hydrolase_family_18_Clo1313_0436 or GenBank_Dockerin_type_1_Clo1313_0685 or GenBank_Dockerin_type_1_Clo1313_1300 or GenBank_glycoside_hydrolase_family_10_Clo1313_1305 or GenBank_glycoside_hydrolase_family_81_Clo1313_1564 or GenBank_glycoside_hydrolase_family_13_domain_protein_Clo1313_1588 or GenBank_Dockerin_type_1_Clo1313_1786 or GenBank_type_3a_cellulose__binding_domain_protein_Clo1313_1817 or GenBank_glycoside_hydrolase_family_3_domain_protein_Clo1313_1904 or GenBank_type_3a_cellulose__binding_domain_protein_Clo1313_1958 or GenBank_type_3a_cellulose__binding_domain_protein_Clo1313_1962 or GenBank_Spore_coat_protein_CotH_Clo1313_1990 or GenBank_Dockerin_type_1_Clo1313_2122 or GenBank_type_3a_cellulose__binding_domain_protein_Clo1313_2173 or GenBank_Spore_coat_protein_CotH_Clo1313_2188 or GenBank_glycoside_hydrolase_family_5_Clo1313_2233 or GenBank_glycoside_hydrolase_15__related_protein_Clo1313_2460 or GenBank_Dockerin_type_1_Clo1313_2564 or GenBank_Dockerin_type_1_Clo1313_2693 or GenBank_glycoside_hydrolase_family_10_Clo1313_2777 or GenBank_Carbohydrate_binding_family_6_Clo1313_2793 or GenBank_glycoside_hydrolase_family_43_Clo1313_2794 or GenBank_glycoside_hydrolase_family_5_Clo1313_2805 or GenBank_glucosyl_hydrolase_family_protein_Clo1313_2826 or GenBank_Dockerin_type_1_Clo1313_2944

2. C. therm biomass objective function for cellulose grown cultures, EC 2.7.7.7, 5.6.2.2
   biomass sub-pseudometabolite, all other components + biomass sub-pseudometabolite, glycogen component + biomass sub-pseudometabolite, lipid component + biomass sub-pseudometabolite, neucleic acid component + biomass sub-pseudometabolite, protein component + 34.7856 H2O_c + 34.7856 ATP_c -> 34.7856 ADP_c + 34.7856 H plus c + 34.7856 Phosphate_c  (cytosol)
   Genes: GenBank_glycoside_hydrolase_family_9_Clo1313_1396 or GenBank_Carbohydrate_binding_family_6_Clo1313_2856 or GenBank_cellulosome_anchoring_protein_cohesin_region_Clo1313_0627 or GenBank_glycoside_hydrolase_family_9_Clo1313_1809 or GenBank_glycoside_hydrolase_family_9_Clo1313_1788 or GenBank_glycoside_hydrolase_family_11_Clo1313_0521 or GenBank_Dockerin_type_1_Clo1313_2202 or GenBank_glycoside_hydrolase_family_8_Clo1313_1960 or GenBank_glycoside_hydrolase_family_9_Clo1313_2189 or GenBank_Dockerin_type_1_Clo1313_1587 or GenBank_cellulosome_anchoring_protein_cohesin_region_Clo1313_0628 or GenBank_glycoside_hydrolase_family_9_Clo1313_1603 or GenBank_glycoside_hydrolase_family_5_Clo1313_1425 or GenBank_Dockerin_type_1_Clo1313_0851 or GenBank_glycoside_hydrolase_family_48_Clo1313_2747 or GenBank_glycoside_hydrolase_family_9_Clo1313_1477 or GenBank_Dockerin_type_1_Clo1313_0399 or GenBank_cellulosome_anchoring_protein_cohesin_region_Clo1313_1487 or GenBank_cellulosome_anchoring_protein_cohesin_region_Clo1313_0629 or GenBank_glycoside_hydrolase_family_18_Clo1313_1959 or GenBank_glycoside_hydrolase_family_9_Clo1313_0400 or GenBank_glycoside_hydrolase_family_9_Clo1313_1694 or GenBank_glycoside_hydrolase_family_5_Clo1313_1701 or GenBank_glycoside_hydrolase_family_9_Clo1313_1808 or GenBank_glycoside_hydrolase_family_16_Clo1313_2022 or GenBank_glycoside_hydrolase_family_10_Clo1313_2530 or GenBank_glycoside_hydrolase_family_9_Clo1313_1955 or GenBank_glycosyl_hydrolase_53_domain_protein_Clo1313_0849 or GenBank_glycoside_hydrolase_family_10_Clo1313_2635 or GenBank_glycoside_hydrolase_family_5_Clo1313_1816 or GenBank_glycoside_hydrolase_family_5_Clo1313_0413 or GenBank_glycoside_hydrolase_family_9_Clo1313_1659 or GenBank_glycoside_hydrolase_family_9_Clo1313_1604 or GenBank_coagulation_factor_5/8_type_domain_protein_Clo1313_1398 or GenBank_glycoside_hydrolase_family_9_Clo1313_0350 or GenBank_Dockerin_type_1_Clo1313_0135 or GenBank_glycoside_hydrolase_family_10_Clo1313_0177 or GenBank_glycoside_hydrolase_family_9_Clo1313_0349 or GenBank_Glucan_endo__1,3__beta__D__glucosidase_Clo1313_0397 or GenBank_Dockerin_type_1_Clo1313_0420 or GenBank_glycoside_hydrolase_family_18_Clo1313_0436 or GenBank_Dockerin_type_1_Clo1313_0685 or GenBank_Dockerin_type_1_Clo1313_1300 or GenBank_glycoside_hydrolase_family_10_Clo1313_1305 or GenBank_glycoside_hydrolase_family_81_Clo1313_1564 or GenBank_glycoside_hydrolase_family_13_domain_protein_Clo1313_1588 or GenBank_Dockerin_type_1_Clo1313_1786 or GenBank_type_3a_cellulose__binding_domain_protein_Clo1313_1817 or GenBank_glycoside_hydrolase_family_3_domain_protein_Clo1313_1904 or GenBank_type_3a_cellulose__binding_domain_protein_Clo1313_1958 or GenBank_type_3a_cellulose__binding_domain_protein_Clo1313_1962 or GenBank_Spore_coat_protein_CotH_Clo1313_1990 or GenBank_Dockerin_type_1_Clo1313_2122 or GenBank_type_3a_cellulose__binding_domain_protein_Clo1313_2173 or GenBank_Spore_coat_protein_CotH_Clo1313_2188 or GenBank_glycoside_hydrolase_family_5_Clo1313_2233 or GenBank_glycoside_hydrolase_15__related_protein_Clo1313_2460 or GenBank_Dockerin_type_1_Clo1313_2564 or GenBank_Dockerin_type_1_Clo1313_2693 or GenBank_glycoside_hydrolase_family_10_Clo1313_2777 or GenBank_Carbohydrate_binding_family_6_Clo1313_2793 or GenBank_glycoside_hydrolase_family_43_Clo1313_2794 or GenBank_glycoside_hydrolase_family_5_Clo1313_2805 or GenBank_glucosyl_hydrolase_family_protein_Clo1313_2826 or GenBank_Dockerin_type_1_Clo1313_2944

3. C. therm biomass objective function for cellulose grown cultures, other components
   0.745271 K plus c + 0.107341 Mg_c + 0.0036403 Iron (Fe3+) + 0.00338162 Ca2 plus c + 0.0151798 Phosphate_c + 0.000968343 PPi_c + 0.0173092 NAD_c + 0.00499027 AMP_c + 0.0031965 ATP_c + 0.00274462 ADP_c + 0.00109578 CMP_c + 0.00100075 NADP_c + 0.000578699 CTP_c + 0.000564103 GMP_c + 0.000462947 GTP_c + 0.000277048 CDP_c + 0.000224862 NADPH_c + 0.000209928 GTP_c + 0.00364719 glycerol teichoic acid unlinked unsubstituted + 0.00236238 Alanyl-glycerol teichoic acid + 0.00183095 glycerol teichoic acid unlinked glucose substituted + 0.00314474 minor teichoic acid (tcam, acetylgalactosamine glucose phosphate) -> biomass sub-pseudometabolite, all other components  (cytosol)
   Genes: GenBank_glycoside_hydrolase_family_9_Clo1313_1396 or GenBank_Carbohydrate_binding_family_6_Clo1313_2856 or GenBank_cellulosome_anchoring_protein_cohesin_region_Clo1313_0627 or GenBank_glycoside_hydrolase_family_9_Clo1313_1809 or GenBank_glycoside_hydrolase_family_9_Clo1313_1788 or GenBank_glycoside_hydrolase_family_11_Clo1313_0521 or GenBank_Dockerin_type_1_Clo1313_2202 or GenBank_glycoside_hydrolase_family_8_Clo1313_1960 or GenBank_glycoside_hydrolase_family_9_Clo1313_2189 or GenBank_Dockerin_type_1_Clo1313_1587 or GenBank_cellulosome_anchoring_protein_cohesin_region_Clo1313_0628 or GenBank_glycoside_hydrolase_family_9_Clo1313_1603 or GenBank_glycoside_hydrolase_family_5_Clo1313_1425 or GenBank_Dockerin_type_1_Clo1313_0851 or GenBank_glycoside_hydrolase_family_48_Clo1313_2747 or GenBank_glycoside_hydrolase_family_9_Clo1313_1477 or GenBank_Dockerin_type_1_Clo1313_0399 or GenBank_cellulosome_anchoring_protein_cohesin_region_Clo1313_1487 or GenBank_cellulosome_anchoring_protein_cohesin_region_Clo1313_0629 or GenBank_glycoside_hydrolase_family_18_Clo1313_1959 or GenBank_glycoside_hydrolase_family_9_Clo1313_0400 or GenBank_glycoside_hydrolase_family_9_Clo1313_1694 or GenBank_glycoside_hydrolase_family_5_Clo1313_1701 or GenBank_glycoside_hydrolase_family_9_Clo1313_1808 or GenBank_glycoside_hydrolase_family_16_Clo1313_2022 or GenBank_glycoside_hydrolase_family_10_Clo1313_2530 or GenBank_glycoside_hydrolase_family_9_Clo1313_1955 or GenBank_glycosyl_hydrolase_53_domain_protein_Clo1313_0849 or GenBank_glycoside_hydrolase_family_10_Clo1313_2635 or GenBank_glycoside_hydrolase_family_5_Clo1313_1816 or GenBank_glycoside_hydrolase_family_5_Clo1313_0413 or GenBank_glycoside_hydrolase_family_9_Clo1313_1659 or GenBank_glycoside_hydrolase_family_9_Clo1313_1604 or GenBank_coagulation_factor_5/8_type_domain_protein_Clo1313_1398 or GenBank_glycoside_hydrolase_family_9_Clo1313_0350 or GenBank_Dockerin_type_1_Clo1313_0135 or GenBank_glycoside_hydrolase_family_10_Clo1313_0177 or GenBank_glycoside_hydrolase_family_9_Clo1313_0349 or GenBank_Glucan_endo__1,3__beta__D__glucosidase_Clo1313_0397 or GenBank_Dockerin_type_1_Clo1313_0420 or GenBank_glycoside_hydrolase_family_18_Clo1313_0436 or GenBank_Dockerin_type_1_Clo1313_0685 or GenBank_Dockerin_type_1_Clo1313_1300 or GenBank_glycoside_hydrolase_family_10_Clo1313_1305 or GenBank_glycoside_hydrolase_family_81_Clo1313_1564 or GenBank_glycoside_hydrolase_family_13_domain_protein_Clo1313_1588 or GenBank_Dockerin_type_1_Clo1313_1786 or GenBank_type_3a_cellulose__binding_domain_protein_Clo1313_1817 or GenBank_glycoside_hydrolase_family_3_domain_protein_Clo1313_1904 or GenBank_type_3a_cellulose__binding_domain_protein_Clo1313_1958 or GenBank_type_3a_cellulose__binding_domain_protein_Clo1313_1962 or GenBank_Spore_coat_protein_CotH_Clo1313_1990 or GenBank_Dockerin_type_1_Clo1313_2122 or GenBank_type_3a_cellulose__binding_domain_protein_Clo1313_2173 or GenBank_Spore_coat_protein_CotH_Clo1313_2188 or GenBank_glycoside_hydrolase_family_5_Clo1313_2233 or GenBank_glycoside_hydrolase_15__related_protein_Clo1313_2460 or GenBank_Dockerin_type_1_Clo1313_2564 or GenBank_Dockerin_type_1_Clo1313_2693 or GenBank_glycoside_hydrolase_family_10_Clo1313_2777 or GenBank_Carbohydrate_binding_family_6_Clo1313_2793 or GenBank_glycoside_hydrolase_family_43_Clo1313_2794 or GenBank_glycoside_hydrolase_family_5_Clo1313_2805 or GenBank_glucosyl_hydrolase_family_protein_Clo1313_2826 or GenBank_Dockerin_type_1_Clo1313_2944

4. Acetaldehyde dehydrogenase (acetylating), NADPH-using
   Acetyl CoA c + H plus c + NADPH_c -> Acetaldehyde_c + CoA_c + NADP_c  (cytosol)
   Genes: GenBank_iron__containing_alcohol_dehydrogenase_Clo1313_1798 Closed in the default model.

5. 3-hydroxypropionyl-CoA synthetase (ADP-forming), EC 3.1.2.4, 6.2.1.-
   Hydracrylic acid c + ATP_c + CoA_c -> 3 Hydroxypropanoyl CoA c + ADP_c + Phosphate_c  (cytosol)
   Genes: GenBank_AMP__dependent_synthetase_and_ligase_Clo1313_2099 or GenBank_AMP__dependent_synthetase_and_ligase_Clo1313_1994 or GenBank_AMP__dependent_synthetase_and_ligase_Clo1313_0677 or GenBank_amino_acid_adenylation_domain_protein_Clo1313_2577

6. cellodextrin phosphorylase, cellohexaose cleaving, EC 2.4.1.49
   Cellohexaose_c + Phosphate_c -> Cellopentaose_c + Glucose 1 phosphate c  (cytosol)
   Genes: GenBank_alpha__glucan_phosphorylase_Clo1313_1867

7. cellodextrin phosphorylase, cellopentaose cleaving, EC 2.4.1.49
   Cellopentaose_c + Phosphate_c -> Cellotetraose_c + Glucose 1 phosphate c  (cytosol)
   Genes: GenBank_alpha__glucan_phosphorylase_Clo1313_1867

8. cellodextrin phosphorylase, cellotetraose cleaving, EC 2.4.1.49
   Cellotetraose_c + Phosphate_c -> Cellotriose_c + Glucose 1 phosphate c  (cytosol)
   Genes: GenBank_alpha__glucan_phosphorylase_Clo1313_1867

9. cellodextrin phosphorylase, cellotriose cleaving, EC 2.4.1.49
   Cellotriose_c + Phosphate_c -> CELB_c + Glucose 1 phosphate c  (cytosol)
   Genes: GenBank_alpha__glucan_phosphorylase_Clo1313_1867

10. Phosphorylase MtnP reaction, EC 2.4.2.28
   5 Deoxyadenosine c + Phosphate_c -> Adenine_c + 5-deoxyribose-1-phosphate  (cytosol)
   Genes: GenBank_protein_of_unknown_function_DUF152_Clo1313_1306 or GenBank_methylthioadenosine_phosphorylase_Clo1313_1606

11. TRP-1P isomerase MtnA/DrdI reaction, EC 5.3.1.23
   5-deoxyribose-1-phosphate -> 5-deoxyribulose-1-phosphate  (cytosol)
   Genes: GenBank_translation_initiation_factor,_aIF__2BI_family_Clo1313_1607

12. Class II aldolase/DrdA/MTRu-1P dehydratase, EC 4.2.1.109
   5-deoxyribulose-1-phosphate -> Glycerone phosphate c + Acetaldehyde_c  (cytosol)
   Genes: GenBank_translation_initiation_factor,_aIF__2BI_family_Clo1313_1607

13. C. therm biomass objective function from MFA analysis by Jacobson et al, EC 2.7.7.7, 5.6.2.2
   0.6107 L Alanine c + 0.1766 L Arginine c + 0.2182 L Asparagine c + 0.6158 L Aspartate c + 0.04739 L Cysteine c + 0.41 L Glutamate c + 0.1039 L Glutamine c + 0.3882 Glycine_c + 0.05779 L Histidine c + 0.05779 L Isoleucine c + 0.35 L Leucine c + 0.3296 L Lysine c + 0.1015 L Methionine c + 0.1714 L Phenylalanine c + 0.1371 L Proline c + 0.3007 L Serine c + 0.204 L Threonine c + 0.03584 L Tryptophan c + 0.1709 L Tyrosine c + 0.2876 L Valine c + 0.2444 ribose 5 phosphate c + 0.0009 D Ribulose 5 phosphate c + 0.1578 D glucose 6 phosphate c + 0.0173 Glycerone phosphate c + 2.059 Acetate_c + 0.2532 Formate_c + 0.1018 Phosphoenolpyruvate_c + 0.1018 Pyruvate_c + 0.5911 Glyceraldehyde3 phosphate c + 0.3337 D fructose 6 phosphate c + 0.04441 CO2_c -> 0.1573 Fumarate_c + 0.1573 H plus c  (cytosol)

14. Fumarate reductase (NADH)
   Fumarate_c + H plus c + NADH_c <-> NAD_c + Succinate_c  (cytosol)
   Genes: GPR_unknown

15. Bifurcating Hydrogenase, EC 1.12.1.4
   2 Reducedferredoxin_c + 3 H plus c + NADH_c <-> 2 Oxidizedferredoxin_c + 2 hydrogen gas + NAD_c  (cytosol)
   Genes: (GenBank_hydrogenase,_Fe__only_Clo1313_1881 and GenBank_NADH_dehydrogenase_quinone_Clo1313_1882 and GenBank_ferredoxin_Clo1313_1883 and GenBank_NADH__quinone_oxidoreductase,_E_subunit_Clo1313_1885) or (GenBank_hydrogenase,_Fe__only_Clo1313_1791 and GenBank_NADH_dehydrogenase_quinone_Clo1313_1792 and GenBank_NADH_dehydrogenase_ubiquinone_24_kDa_subunit_Clo1313_1793)

16. 3-Methylcrotonyl-[acp] reductase, EC 2.3.1.41
   3mb2cACP + H plus c + NADH_c <-> isovaleryl ACP c + NAD_c  (cytosol)
   Genes: GPR_unknown

17. Acyl-[acyl-carrier-protein] synthetase (3-Methylbutanoyl-CoA)
   acyl carrier protein (ACP) + Isovaleryl CoA c <-> isovaleryl ACP c + CoA_c  (cytosol)
   Genes: GPR_unknown

18. Branched chain C13 fatty acid synthesis, EC 2.3.1.41
   isovaleryl ACP c + 11 H plus c + 4 Malonyl acyl carrierprotein c + 8 NADPH_c <-> 5 acyl carrier protein (ACP) + branchc13fa_c + 4 CO2_c + 3 H2O_c + 8 NADP_c  (cytosol)
   Genes: GPR_unknown

19. 3-Methylcrotonyl-CoA: ACP transacylase
   Dimethylacryloyl CoA c + acyl carrier protein (ACP) <-> 3mb2cACP + CoA_c  (cytosol)
   Genes: GPR_unknown

20. Branched chain C17 fatty acid synthesis, EC 2.3.1.41
   isovaleryl ACP c + 17 H plus c + 6 Malonyl acyl carrierprotein c + 12 NADPH_c <-> 7 acyl carrier protein (ACP) + branchc17fa_c + 6 CO2_c + 5 H2O_c + 12 NADP_c  (cytosol)
   Genes: GPR_unknown

21. Monoacyl Glyceride synthesis, EC 2.3.1.15
   0.022 branchc13fa_c + 0.133 branchc17fa_c + 0.051 Decanoyl ACP c + Glycerol 3 phosphate c + 0.553 hexadecanoyl acp c + 0.062 Stearoyl acyl carrier protein c + 0.054 Myristoyl ACP c + 0.125 2E Hexadecenoyl acp c <-> 0.001 cpd11424_c + 0.845 acyl carrier protein (ACP)  (cytosol)
   Genes: GPR_unknown

22. Diacyl Glyceride synthesis, EC 2.3.1.15
   0.001 cpd11424_c + 0.022 branchc13fa_c + 0.133 branchc17fa_c + 0.051 Decanoyl ACP c + 0.553 hexadecanoyl acp c + 0.062 Stearoyl acyl carrier protein c + 0.054 Myristoyl ACP c + 0.125 2E Hexadecenoyl acp c <-> 0.845 acyl carrier protein (ACP) + 0.001 cpd11422_c  (cytosol)
   Genes: GPR_unknown

23. DAGP Phosphatase, EC 3.1.3.4
   H2O_c + 0.001 cpd11422_c -> 0.001 1 2 Diacyl sn glycerol c + H plus c + Phosphate_c  (cytosol)
   Genes: GPR_unknown

24. Glucosyl DAG synthesis
   0.001 1 2 Diacyl sn glycerol c + 2 UDP glucose c <-> 0.001 diglucosyl-1,2 diacylglycerol + 4 H plus c + 2 UDP_c  (cytosol)
   Genes: GPR_unknown

25. C. therm biomass objective function for cellulose grown cultures, lipid content
   1.7425e-06 d-alanine substituted lipoteichoic acid + 6.60292e-07 glucose substituted lipoteichoic acid + 5.91188e-07 n-acetyl-d-glucosamine substituted lipoteichoic acid + 1.41267e-06 unsubstituted lipoteichoic acid + 8.4209e-06 monoglucosyldiglycerol + 1.09094e-05 diglucosyl-1,2 diacylglycerol + 6.5655e-06 triglucosyl-1,2 diacylglycerol + 1.06799e-06 Cardiolipin_c + 1.73704e-05 Phosphatidylglycerol_c + 2.11459e-06 3-O-L-Lysyl-1-O-phosphatidylglycerol + 5.52286e-05 phosphatidylethanolamine -> biomass sub-pseudometabolite, lipid component  (cytosol)
   Genes: GenBank_glycoside_hydrolase_family_9_Clo1313_1396 or GenBank_Carbohydrate_binding_family_6_Clo1313_2856 or GenBank_cellulosome_anchoring_protein_cohesin_region_Clo1313_0627 or GenBank_glycoside_hydrolase_family_9_Clo1313_1809 or GenBank_glycoside_hydrolase_family_9_Clo1313_1788 or GenBank_glycoside_hydrolase_family_11_Clo1313_0521 or GenBank_Dockerin_type_1_Clo1313_2202 or GenBank_glycoside_hydrolase_family_8_Clo1313_1960 or GenBank_glycoside_hydrolase_family_9_Clo1313_2189 or GenBank_Dockerin_type_1_Clo1313_1587 or GenBank_cellulosome_anchoring_protein_cohesin_region_Clo1313_0628 or GenBank_glycoside_hydrolase_family_9_Clo1313_1603 or GenBank_glycoside_hydrolase_family_5_Clo1313_1425 or GenBank_Dockerin_type_1_Clo1313_0851 or GenBank_glycoside_hydrolase_family_48_Clo1313_2747 or GenBank_glycoside_hydrolase_family_9_Clo1313_1477 or GenBank_Dockerin_type_1_Clo1313_0399 or GenBank_cellulosome_anchoring_protein_cohesin_region_Clo1313_1487 or GenBank_cellulosome_anchoring_protein_cohesin_region_Clo1313_0629 or GenBank_glycoside_hydrolase_family_18_Clo1313_1959 or GenBank_glycoside_hydrolase_family_9_Clo1313_0400 or GenBank_glycoside_hydrolase_family_9_Clo1313_1694 or GenBank_glycoside_hydrolase_family_5_Clo1313_1701 or GenBank_glycoside_hydrolase_family_9_Clo1313_1808 or GenBank_glycoside_hydrolase_family_16_Clo1313_2022 or GenBank_glycoside_hydrolase_family_10_Clo1313_2530 or GenBank_glycoside_hydrolase_family_9_Clo1313_1955 or GenBank_glycosyl_hydrolase_53_domain_protein_Clo1313_0849 or GenBank_glycoside_hydrolase_family_10_Clo1313_2635 or GenBank_glycoside_hydrolase_family_5_Clo1313_1816 or GenBank_glycoside_hydrolase_family_5_Clo1313_0413 or GenBank_glycoside_hydrolase_family_9_Clo1313_1659 or GenBank_glycoside_hydrolase_family_9_Clo1313_1604 or GenBank_coagulation_factor_5/8_type_domain_protein_Clo1313_1398 or GenBank_glycoside_hydrolase_family_9_Clo1313_0350 or GenBank_Dockerin_type_1_Clo1313_0135 or GenBank_glycoside_hydrolase_family_10_Clo1313_0177 or GenBank_glycoside_hydrolase_family_9_Clo1313_0349 or GenBank_Glucan_endo__1,3__beta__D__glucosidase_Clo1313_0397 or GenBank_Dockerin_type_1_Clo1313_0420 or GenBank_glycoside_hydrolase_family_18_Clo1313_0436 or GenBank_Dockerin_type_1_Clo1313_0685 or GenBank_Dockerin_type_1_Clo1313_1300 or GenBank_glycoside_hydrolase_family_10_Clo1313_1305 or GenBank_glycoside_hydrolase_family_81_Clo1313_1564 or GenBank_glycoside_hydrolase_family_13_domain_protein_Clo1313_1588 or GenBank_Dockerin_type_1_Clo1313_1786 or GenBank_type_3a_cellulose__binding_domain_protein_Clo1313_1817 or GenBank_glycoside_hydrolase_family_3_domain_protein_Clo1313_1904 or GenBank_type_3a_cellulose__binding_domain_protein_Clo1313_1958 or GenBank_type_3a_cellulose__binding_domain_protein_Clo1313_1962 or GenBank_Spore_coat_protein_CotH_Clo1313_1990 or GenBank_Dockerin_type_1_Clo1313_2122 or GenBank_type_3a_cellulose__binding_domain_protein_Clo1313_2173 or GenBank_Spore_coat_protein_CotH_Clo1313_2188 or GenBank_glycoside_hydrolase_family_5_Clo1313_2233 or GenBank_glycoside_hydrolase_15__related_protein_Clo1313_2460 or GenBank_Dockerin_type_1_Clo1313_2564 or GenBank_Dockerin_type_1_Clo1313_2693 or GenBank_glycoside_hydrolase_family_10_Clo1313_2777 or GenBank_Carbohydrate_binding_family_6_Clo1313_2793 or GenBank_glycoside_hydrolase_family_43_Clo1313_2794 or GenBank_glycoside_hydrolase_family_5_Clo1313_2805 or GenBank_glucosyl_hydrolase_family_protein_Clo1313_2826 or GenBank_Dockerin_type_1_Clo1313_2944

26. Glucosyl-lipoteichoic acid synthesis
   24 CDPglycerol_c + 0.001 diglucosyl-1,2 diacylglycerol + 24 UDP glucose c -> 24 CMP_c + 0.001 glucose substituted lipoteichoic acid + 72 H plus c + 24 UDP_c  (cytosol)
   Genes: GenBank_sulfatase_Clo1313_2059 or GenBank_sulfatase_Clo1313_2170

27. CDP-diacylglycerol-serine O-phosphatidyltransferase, EC 2.7.8.8
   0.001 cpd11427_c + L Serine c <-> CMP_c + 0.001 L-1-phosphatidylserine  (cytosol)
   Genes: GPR_unknown

28. Phosphatidylserine decarboxylase
   H plus c + 0.001 L-1-phosphatidylserine -> CO2_c + 0.001 phosphatidylethanolamine  (cytosol)
   Genes: GPR_unknown

29. CTP,CTP,ATP:tRNA cytidylyl,cytidylyl,adenylyltransferase, EC 2.7.7.72
   ATP_c + 2 CTP_c + 3 H plus c + cpd28576_c -> 3 PPi_c + cpd28600_c  (cytosol)
   Genes: GenBank_polynucleotide_adenylyltransferase/metal_dependent_phosphohydrolase_Clo1313_0859 or GenBank_CBS_domain_containing_protein_Clo1313_1539

30. PPi:D-fructose-6-phosphate 6-phosphotransferase, EC 2.7.1.56, 2.7.1.90, 2.7.1.11
   D fructose 6 phosphate c + PPi_c -> D fructose 1 6 bisphosphate c + H plus c + Phosphate_c  (cytosol)
   Genes: GenBank_phosphofructokinase_Clo1313_1876 or GenBank_6__phosphofructokinase_Clo1313_0997

31. CTP:tRNA cytidylyltransferase, EC 2.7.7.72
   CTP_c + 2 H plus c + trnacyt -> 6 H2O_c + PPi_c + trnacc  (cytosol)
   Genes: GenBank_polynucleotide_adenylyltransferase/metal_dependent_phosphohydrolase_Clo1313_0859 or GenBank_CBS_domain_containing_protein_Clo1313_1539

32. C. therm biomass objective function for cellulose grown cultures, neucleic acid synthesis
   0.0269389 dATP_c + 0.0160814 dCTP_c + 0.0141142 dGTP_c + 0.0277426 TTP_c + 0.0422611 CTP_c + 0.0371285 GTP_c + 0.0658497 UTP_c + 0.23861 H2O_c + 0.299626 ATP_c -> 0.26339 AMP_c + 0.502 H plus c + 0.502 PPi_c + biomass sub-pseudometabolite, neucleic acid component  (cytosol)
   Genes: GenBank_glycoside_hydrolase_family_9_Clo1313_1396 or GenBank_Carbohydrate_binding_family_6_Clo1313_2856 or GenBank_cellulosome_anchoring_protein_cohesin_region_Clo1313_0627 or GenBank_glycoside_hydrolase_family_9_Clo1313_1809 or GenBank_glycoside_hydrolase_family_9_Clo1313_1788 or GenBank_glycoside_hydrolase_family_11_Clo1313_0521 or GenBank_Dockerin_type_1_Clo1313_2202 or GenBank_glycoside_hydrolase_family_8_Clo1313_1960 or GenBank_glycoside_hydrolase_family_9_Clo1313_2189 or GenBank_Dockerin_type_1_Clo1313_1587 or GenBank_cellulosome_anchoring_protein_cohesin_region_Clo1313_0628 or GenBank_glycoside_hydrolase_family_9_Clo1313_1603 or GenBank_glycoside_hydrolase_family_5_Clo1313_1425 or GenBank_Dockerin_type_1_Clo1313_0851 or GenBank_glycoside_hydrolase_family_48_Clo1313_2747 or GenBank_glycoside_hydrolase_family_9_Clo1313_1477 or GenBank_Dockerin_type_1_Clo1313_0399 or GenBank_cellulosome_anchoring_protein_cohesin_region_Clo1313_1487 or GenBank_cellulosome_anchoring_protein_cohesin_region_Clo1313_0629 or GenBank_glycoside_hydrolase_family_18_Clo1313_1959 or GenBank_glycoside_hydrolase_family_9_Clo1313_0400 or GenBank_glycoside_hydrolase_family_9_Clo1313_1694 or GenBank_glycoside_hydrolase_family_5_Clo1313_1701 or GenBank_glycoside_hydrolase_family_9_Clo1313_1808 or GenBank_glycoside_hydrolase_family_16_Clo1313_2022 or GenBank_glycoside_hydrolase_family_10_Clo1313_2530 or GenBank_glycoside_hydrolase_family_9_Clo1313_1955 or GenBank_glycosyl_hydrolase_53_domain_protein_Clo1313_0849 or GenBank_glycoside_hydrolase_family_10_Clo1313_2635 or GenBank_glycoside_hydrolase_family_5_Clo1313_1816 or GenBank_glycoside_hydrolase_family_5_Clo1313_0413 or GenBank_glycoside_hydrolase_family_9_Clo1313_1659 or GenBank_glycoside_hydrolase_family_9_Clo1313_1604 or GenBank_coagulation_factor_5/8_type_domain_protein_Clo1313_1398 or GenBank_glycoside_hydrolase_family_9_Clo1313_0350 or GenBank_Dockerin_type_1_Clo1313_0135 or GenBank_glycoside_hydrolase_family_10_Clo1313_0177 or GenBank_glycoside_hydrolase_family_9_Clo1313_0349 or GenBank_Glucan_endo__1,3__beta__D__glucosidase_Clo1313_0397 or GenBank_Dockerin_type_1_Clo1313_0420 or GenBank_glycoside_hydrolase_family_18_Clo1313_0436 or GenBank_Dockerin_type_1_Clo1313_0685 or GenBank_Dockerin_type_1_Clo1313_1300 or GenBank_glycoside_hydrolase_family_10_Clo1313_1305 or GenBank_glycoside_hydrolase_family_81_Clo1313_1564 or GenBank_glycoside_hydrolase_family_13_domain_protein_Clo1313_1588 or GenBank_Dockerin_type_1_Clo1313_1786 or GenBank_type_3a_cellulose__binding_domain_protein_Clo1313_1817 or GenBank_glycoside_hydrolase_family_3_domain_protein_Clo1313_1904 or GenBank_type_3a_cellulose__binding_domain_protein_Clo1313_1958 or GenBank_type_3a_cellulose__binding_domain_protein_Clo1313_1962 or GenBank_Spore_coat_protein_CotH_Clo1313_1990 or GenBank_Dockerin_type_1_Clo1313_2122 or GenBank_type_3a_cellulose__binding_domain_protein_Clo1313_2173 or GenBank_Spore_coat_protein_CotH_Clo1313_2188 or GenBank_glycoside_hydrolase_family_5_Clo1313_2233 or GenBank_glycoside_hydrolase_15__related_protein_Clo1313_2460 or GenBank_Dockerin_type_1_Clo1313_2564 or GenBank_Dockerin_type_1_Clo1313_2693 or GenBank_glycoside_hydrolase_family_10_Clo1313_2777 or GenBank_Carbohydrate_binding_family_6_Clo1313_2793 or GenBank_glycoside_hydrolase_family_43_Clo1313_2794 or GenBank_glycoside_hydrolase_family_5_Clo1313_2805 or GenBank_glucosyl_hydrolase_family_protein_Clo1313_2826 or GenBank_Dockerin_type_1_Clo1313_2944 or GenBank_DNA__directed_RNA_polymerase,_beta_subunit_Clo1313_0313 or GenBank_DNA__directed_RNA_polymerase,_beta'_subunit_Clo1313_0314 or GenBank_DNA__directed_RNA_polymerase,_alpha_subunit_Clo1313_0474 or GenBank_DNA__directed_RNA_polymerase,_omega_subunit_Clo1313_0942